Microcystis_aeruginosa_PCC_9701_net_KBase_model (jackmeersman/ComputationalBiologyResearch): Reactions with no subsystem (part 2 of 3)
Organism: Microcystis aeruginosa PCC 9701
332 reactions and 291 genes.

110. 11-methyl-trans-dodec-2-enoyl-ACP:NAD+ oxidoreductase (A-specific) (rxn05442_c0), EC 1.3.1.0
   NADH + H+ + 11-methyl-trans-dodec-2-enoyl-ACP -> NAD + 11-methyl-dodecanoyl-ACP  (cytosol_0)
   Genes: kb|g.27461.CDS.1073

111. 11-methyl-dodecanoyl-ACP:malonyl-[acyl-carrier-protein] C-acyltransferase (decarboxylating) (rxn05400_c0), EC 2.3.1.0
   Malonyl-acyl-carrierprotein- + 11-methyl-dodecanoyl-ACP -> CO2 + ACP + 13-methyl-3-oxo-tetra-decanoyl-ACP  (cytosol_0)
   Genes: (kb|g.27461.CDS.2814) and (kb|g.27461.CDS.1327 or kb|g.27461.CDS.1049)

112. 13-methyl-3-oxo-tetra-decanoyl-ACP:NADP+ oxidoreductase (rxn05401_c0), EC 1.1.1.0
   NADPH + H+ + 13-methyl-3-oxo-tetra-decanoyl-ACP <-> NADP + 13-methyl-3-hydroxy-tetra-decanoyl-ACP  (cytosol_0)
   Genes: kb|g.27461.CDS.908 or kb|g.27461.CDS.2032 or kb|g.27461.CDS.2569 or kb|g.27461.CDS.649

113. 13-methyl-3-hydroxy-tetra-decanoyl-ACP hydro-lyase (rxn05402_c0), EC 4.2.1.0
   13-methyl-3-hydroxy-tetra-decanoyl-ACP -> 13-methyl-trans-tetra-dec-2-enoyl-ACP + H2O  (cytosol_0)
   Genes: unknown gene

114. 13-methyl-trans-tetra-dec-2-enoyl-ACP:NAD+ oxidoreductase (A-specific) (rxn05443_c0), EC 1.3.1.0
   NADH + H+ + 13-methyl-trans-tetra-dec-2-enoyl-ACP -> NAD + 13-methyl-tetra-decanoyl-ACP  (cytosol_0)
   Genes: kb|g.27461.CDS.1073

115. 13-methyl-tetra-decanoyl-ACP:malonyl-[acyl-carrier-protein] C-acyltransferase (decarboxylating) (rxn05404_c0), EC 2.3.1.0
   Malonyl-acyl-carrierprotein- + 13-methyl-tetra-decanoyl-ACP -> CO2 + ACP + 15-methyl-3-oxo-hexa-decanoyl-ACP  (cytosol_0)
   Genes: (kb|g.27461.CDS.2814) and (kb|g.27461.CDS.1049 or kb|g.27461.CDS.1327)

116. 15-methyl-3-oxo-hexa-decanoyl-ACP:NADP+ oxidoreductase (rxn05405_c0), EC 1.1.1.0
   NADPH + H+ + 15-methyl-3-oxo-hexa-decanoyl-ACP <-> NADP + 15-methyl-3-hydroxy-hexa-decanoyl-ACP  (cytosol_0)
   Genes: kb|g.27461.CDS.2032 or kb|g.27461.CDS.908 or kb|g.27461.CDS.649 or kb|g.27461.CDS.2569

117. 15-methyl-3-hydroxy-hexa-decanoyl-ACP hydro-lyase (rxn05406_c0), EC 4.2.1.0
   15-methyl-3-hydroxy-hexa-decanoyl-ACP -> H2O + 15-methyl-trans-hexa-dec-2-enoyl-ACP  (cytosol_0)
   Genes: unknown gene

118. 15-methyl-trans-hexa-dec-2-enoyl-ACP:NAD+ oxidoreductase (A-specific) (rxn05444_c0), EC 1.3.1.0
   NADH + H+ + 15-methyl-trans-hexa-dec-2-enoyl-ACP -> NAD + 15-methyl-hexa-decanoyl-ACP  (cytosol_0)
   Genes: kb|g.27461.CDS.1073

119. 6-methyl-octanoyl-ACP:malonyl-[acyl-carrier-protein] C-acyltransferase (decarboxylating) (rxn05367_c0), EC 2.3.1.0
   Malonyl-acyl-carrierprotein- + 6-methyl-octanoyl-ACP -> CO2 + ACP + 8-methyl-3-oxo-decanoyl-ACP  (cytosol_0)
   Genes: (kb|g.27461.CDS.2814) and (kb|g.27461.CDS.1049 or kb|g.27461.CDS.1327)

120. 8-methyl-3-oxo-decanoyl-ACP:NADP+ oxidoreductase (rxn05368_c0), EC 1.1.1.0
   NADPH + H+ + 8-methyl-3-oxo-decanoyl-ACP <-> NADP + 8-methyl-3-hydroxy-decanoyl-ACP  (cytosol_0)
   Genes: kb|g.27461.CDS.649 or kb|g.27461.CDS.2569 or kb|g.27461.CDS.2032 or kb|g.27461.CDS.908

121. 8-methyl-3-hydroxy-decanoyl-ACP hydro-lyase (rxn05369_c0), EC 4.2.1.0
   8-methyl-3-hydroxy-decanoyl-ACP -> H2O + 8-methyl-trans-dec-2-enoyl-ACP  (cytosol_0)
   Genes: unknown gene

122. 8-methyl-trans-dec-2-enoyl-ACP:NAD+ oxidoreductase (A-specific) (rxn05435_c0), EC 1.3.1.0
   NADH + H+ + 8-methyl-trans-dec-2-enoyl-ACP -> NAD + 8-methyl-decanoyl-ACP  (cytosol_0)
   Genes: kb|g.27461.CDS.1073

123. 8-methyl-decanoyl-ACP:malonyl-[acyl-carrier-protein] C-acyltransferase (decarboxylating) (rxn05371_c0), EC 2.3.1.0
   Malonyl-acyl-carrierprotein- + 8-methyl-decanoyl-ACP -> CO2 + ACP + 10-methyl-3-oxo-dodecanoyl-ACP  (cytosol_0)
   Genes: (kb|g.27461.CDS.1327 or kb|g.27461.CDS.1049) and (kb|g.27461.CDS.2814)

124. 10-methyl-3-oxo-dodecanoyl-ACP:NADP+ oxidoreductase (rxn05372_c0), EC 1.1.1.0
   NADPH + H+ + 10-methyl-3-oxo-dodecanoyl-ACP <-> NADP + 10-methyl-3-hydroxy-dodecanoyl-ACP  (cytosol_0)
   Genes: kb|g.27461.CDS.2032 or kb|g.27461.CDS.908 or kb|g.27461.CDS.649 or kb|g.27461.CDS.2569

125. 10-methyl-3-hydroxy-dodecanoyl-ACP hydro-lyase (rxn05373_c0), EC 4.2.1.0
   10-methyl-3-hydroxy-dodecanoyl-ACP -> H2O + 10-methyl-trans-dodec-2-enoyl-ACP  (cytosol_0)
   Genes: unknown gene

126. 10-methyl-trans-dodec-2-enoyl-ACP:NAD+ oxidoreductase (A-specific) (rxn05436_c0), EC 1.3.1.0
   NADH + H+ + 10-methyl-trans-dodec-2-enoyl-ACP -> NAD + 10-methyl-dodecanoyl-ACP  (cytosol_0)
   Genes: kb|g.27461.CDS.1073

127. 10-methyl-dodecanoyl-ACP:malonyl-[acyl-carrier-protein] C-acyltransferase (decarboxylating) (rxn05375_c0), EC 2.3.1.0
   Malonyl-acyl-carrierprotein- + 10-methyl-dodecanoyl-ACP -> CO2 + ACP + 12-methyl-3-oxo-tetra-decanoyl-ACP  (cytosol_0)
   Genes: (kb|g.27461.CDS.2814) and (kb|g.27461.CDS.1327 or kb|g.27461.CDS.1049)

128. 12-methyl-3-oxo-tetra-decanoyl-ACP:NADP+ oxidoreductase (rxn05376_c0), EC 1.1.1.0
   NADPH + H+ + 12-methyl-3-oxo-tetra-decanoyl-ACP <-> NADP + 12-methyl-3-hydroxy-tetra-decanoyl-ACP  (cytosol_0)
   Genes: kb|g.27461.CDS.649 or kb|g.27461.CDS.2569 or kb|g.27461.CDS.2032 or kb|g.27461.CDS.908

129. 12-methyl-3-hydroxy-tetra-decanoyl-ACP hydro-lyase (rxn05377_c0), EC 4.2.1.0
   12-methyl-3-hydroxy-tetra-decanoyl-ACP -> H2O + 12-methyl-trans-tetra-dec-2-enoyl-ACP  (cytosol_0)
   Genes: unknown gene

130. 12-methyl-trans-tetra-dec-2-enoyl-ACP:NAD+ oxidoreductase (A-specific) (rxn05437_c0), EC 1.3.1.0
   NADH + H+ + 12-methyl-trans-tetra-dec-2-enoyl-ACP -> NAD + 12-methyl-tetra-decanoyl-ACP  (cytosol_0)
   Genes: kb|g.27461.CDS.1073

131. 12-methyl-tetra-decanoyl-ACP:malonyl-[acyl-carrier-protein] C-acyltransferase (decarboxylating) (rxn05379_c0), EC 2.3.1.0
   Malonyl-acyl-carrierprotein- + 12-methyl-tetra-decanoyl-ACP -> CO2 + ACP + 14-methyl-3-oxo-hexa-decanoyl-ACP  (cytosol_0)
   Genes: (kb|g.27461.CDS.2814) and (kb|g.27461.CDS.1327 or kb|g.27461.CDS.1049)

132. 14-methyl-3-oxo-hexa-decanoyl-ACP:NADP+ oxidoreductase (rxn05380_c0), EC 1.1.1.0
   NADPH + H+ + 14-methyl-3-oxo-hexa-decanoyl-ACP <-> NADP + 14-methyl-3-hydroxy-hexa-decanoyl-ACP  (cytosol_0)
   Genes: kb|g.27461.CDS.2032 or kb|g.27461.CDS.908 or kb|g.27461.CDS.649 or kb|g.27461.CDS.2569

133. 14-methyl-3-hydroxy-hexa-decanoyl-ACP hydro-lyase (rxn05381_c0), EC 4.2.1.0
   14-methyl-3-hydroxy-hexa-decanoyl-ACP -> 14-methyl-trans-hexa-dec-2-enoyl-ACP + H2O  (cytosol_0)
   Genes: unknown gene

134. 14-methyl-trans-hexa-dec-2-enoyl-ACP:NAD+ oxidoreductase (A-specific) (rxn05438_c0), EC 1.3.1.0
   NADH + H+ + 14-methyl-trans-hexa-dec-2-enoyl-ACP -> NAD + 14-methyl-hexa-decanoyl-ACP  (cytosol_0)
   Genes: kb|g.27461.CDS.1073

135. 4-methyl-pentanoyl-ACP:malonyl-[acyl-carrier-protein] C-acyltransferase (decarboxylating) (rxn05413_c0), EC 2.3.1.0
   Malonyl-acyl-carrierprotein- + 4-methyl-pentanoyl-ACP -> CO2 + ACP + 6-methyl-3-oxo-heptanoyl-ACP  (cytosol_0)
   Genes: (kb|g.27461.CDS.2814) and (kb|g.27461.CDS.1327 or kb|g.27461.CDS.1049)

136. 6-methyl-3-oxo-heptanoyl-ACP:NADP+ oxidoreductase (rxn05414_c0), EC 1.1.1.0
   NADPH + H+ + 6-methyl-3-oxo-heptanoyl-ACP <-> NADP + 6-methyl-3-hydroxy-heptanoyl-ACP  (cytosol_0)
   Genes: kb|g.27461.CDS.908 or kb|g.27461.CDS.2032 or kb|g.27461.CDS.2569 or kb|g.27461.CDS.649

137. 6-methyl-heptanoyl-ACP:malonyl-[acyl-carrier-protein] C-acyltransferase (decarboxylating) (rxn05417_c0), EC 2.3.1.0
   Malonyl-acyl-carrierprotein- + 6-methyl-heptanoyl-ACP -> CO2 + ACP + 8-methyl-3-oxo-nonanoyl-ACP  (cytosol_0)
   Genes: (kb|g.27461.CDS.1327 or kb|g.27461.CDS.1049) and (kb|g.27461.CDS.2814)

138. 8-methyl-3-oxo-nonanoyl-ACP:NADP+ oxidoreductase (rxn05418_c0), EC 1.1.1.0
   NADPH + H+ + 8-methyl-3-oxo-nonanoyl-ACP <-> NADP + 8-methyl-3-hydroxy-nonanoyl-ACP  (cytosol_0)
   Genes: kb|g.27461.CDS.2032 or kb|g.27461.CDS.908 or kb|g.27461.CDS.649 or kb|g.27461.CDS.2569

139. 12-methyl-tridecanoyl-ACP:malonyl-[acyl-carrier-protein] C-acyltransferase (decarboxylating) (rxn05429_c0), EC 2.3.1.0
   Malonyl-acyl-carrierprotein- + 12-methyl-tridecanoyl-ACP -> CO2 + ACP + 14-methyl-3-oxo-pentadecanoyl-ACP  (cytosol_0)
   Genes: (kb|g.27461.CDS.1049 or kb|g.27461.CDS.1327) and (kb|g.27461.CDS.2814)

140. 14-methyl-3-oxo-pentadecanoyl-ACP:NADP+ oxidoreductase (rxn05430_c0), EC 1.1.1.0
   NADPH + H+ + 14-methyl-3-oxo-pentadecanoyl-ACP <-> NADP + 14-methyl-3-hydroxy-pentadecanoyl-ACP  (cytosol_0)
   Genes: kb|g.27461.CDS.2569 or kb|g.27461.CDS.649 or kb|g.27461.CDS.908 or kb|g.27461.CDS.2032

141. 5-methyl-hexanoyl-ACP:malonyl-[acyl-carrier-protein] C-acyltransferase (decarboxylating) (rxn05388_c0), EC 2.3.1.0
   Malonyl-acyl-carrierprotein- + 5-methyl-hexanoyl-ACP -> CO2 + ACP + 7-methyl-3-oxo-octanoyl-ACP  (cytosol_0)
   Genes: (kb|g.27461.CDS.2814) and (kb|g.27461.CDS.1327 or kb|g.27461.CDS.1049)

142. 7-methyl-3-oxo-octanoyl-ACP:NADP+ oxidoreductase (rxn05389_c0), EC 1.1.1.0
   NADPH + H+ + 7-methyl-3-oxo-octanoyl-ACP <-> NADP + 7-methyl-3-hydroxy-octanoyl-ACP  (cytosol_0)
   Genes: kb|g.27461.CDS.2569 or kb|g.27461.CDS.649 or kb|g.27461.CDS.908 or kb|g.27461.CDS.2032

143. 7-methyl-3-hydroxy-octanoyl-ACP hydro-lyase (rxn05390_c0), EC 4.2.1.0
   7-methyl-3-hydroxy-octanoyl-ACP -> H2O + 7-methyl-trans-oct-2-enoyl-ACP  (cytosol_0)
   Genes: unknown gene

144. 7-methyl-trans-oct-2-enoyl-ACP:NAD+ oxidoreductase (A-specific) (rxn05440_c0), EC 1.3.1.0
   NADH + H+ + 7-methyl-trans-oct-2-enoyl-ACP -> NAD + 7-methyl-octanoyl-ACP  (cytosol_0)
   Genes: kb|g.27461.CDS.1073

145. 4-methyl-hexanoyl-ACP:malonyl-[acyl-carrier-protein] C-acyltransferase (decarboxylating) (rxn05363_c0), EC 2.3.1.0
   Malonyl-acyl-carrierprotein- + 4-methyl-hexanoyl-ACP -> CO2 + ACP + 6-methyl-3-oxo-octanoyl-ACP  (cytosol_0)
   Genes: (kb|g.27461.CDS.2814) and (kb|g.27461.CDS.1327 or kb|g.27461.CDS.1049)

146. 6-methyl-3-oxo-octanoyl-ACP:NADP+ oxidoreductase (rxn05364_c0), EC 1.1.1.0
   NADPH + H+ + 6-methyl-3-oxo-octanoyl-ACP <-> NADP + 6-methyl-3-hydroxy-octanoyl-ACP  (cytosol_0)
   Genes: kb|g.27461.CDS.908 or kb|g.27461.CDS.2032 or kb|g.27461.CDS.2569 or kb|g.27461.CDS.649

147. 6-methyl-3-hydroxy-octanoyl-ACP hydro-lyase (rxn05365_c0), EC 4.2.1.0
   6-methyl-3-hydroxy-octanoyl-ACP -> H2O + 6-methyl-trans-oct-2-enoyl-ACP  (cytosol_0)
   Genes: unknown gene

148. 6-methyl-trans-oct-2-enoyl-ACP:NAD+ oxidoreductase (A-specific) (rxn05434_c0), EC 1.3.1.0
   NADH + H+ + 6-methyl-trans-oct-2-enoyl-ACP -> NAD + 6-methyl-octanoyl-ACP  (cytosol_0)
   Genes: kb|g.27461.CDS.1073

149. 3-Oxooctodecanoyl-ACP:malonyl-[acyl-carrier-protein] C-acyltransferase (decarboxylating) (rxn05460_c0), EC 2.3.1.0
   hexadecanoyl-acp + Malonyl-acyl-carrierprotein- -> CO2 + ACP + 3-Oxooctodecanoyl-ACP  (cytosol_0)
   Genes: (kb|g.27461.CDS.1327 or kb|g.27461.CDS.1049) and (kb|g.27461.CDS.2814)

150. 3-Hydroxyoctodecanoyl-ACP:NADP+ oxidoreductase (rxn05461_c0), EC 1.1.1.0
   NADPH + H+ + 3-Oxooctodecanoyl-ACP <-> NADP + 3-Hydroxyoctodecanoyl-ACP  (cytosol_0)
   Genes: kb|g.27461.CDS.908 or kb|g.27461.CDS.2032 or kb|g.27461.CDS.2569 or kb|g.27461.CDS.649

151. 8-methyl-nonanoyl-ACP:malonyl-[acyl-carrier-protein] C-acyltransferase (decarboxylating) (rxn05421_c0), EC 2.3.1.0
   Malonyl-acyl-carrierprotein- + 8-methyl-nonanoyl-ACP -> CO2 + ACP + 10-methyl-3-oxo-undecanoyl-ACP  (cytosol_0)
   Genes: (kb|g.27461.CDS.1327 or kb|g.27461.CDS.1049) and (kb|g.27461.CDS.2814)

152. 10-methyl-3-oxo-undecanoyl-ACP:NADP+ oxidoreductase (rxn05422_c0), EC 1.1.1.0
   NADPH + H+ + 10-methyl-3-oxo-undecanoyl-ACP <-> NADP + 10-methyl-3-hydroxy-undecanoyl-ACP  (cytosol_0)
   Genes: kb|g.27461.CDS.908 or kb|g.27461.CDS.2032 or kb|g.27461.CDS.2569 or kb|g.27461.CDS.649

153. 10-methyl-undecanoyl-ACP:malonyl-[acyl-carrier-protein] C-acyltransferase (decarboxylating) (rxn05425_c0), EC 2.3.1.0
   Malonyl-acyl-carrierprotein- + 10-methyl-undecanoyl-ACP -> CO2 + ACP + 12-methyl-3-oxo-tridecanoyl-ACP  (cytosol_0)
   Genes: (kb|g.27461.CDS.1049 or kb|g.27461.CDS.1327) and (kb|g.27461.CDS.2814)

154. 12-methyl-3-oxo-tridecanoyl-ACP:NADP+ oxidoreductase (rxn05426_c0), EC 1.1.1.0
   NADPH + H+ + 12-methyl-3-oxo-tridecanoyl-ACP <-> NADP + 12-methyl-3-hydroxy-tridecanoyl-ACP  (cytosol_0)
   Genes: kb|g.27461.CDS.649 or kb|g.27461.CDS.2569 or kb|g.27461.CDS.2032 or kb|g.27461.CDS.908

155. 5-methyl-3-oxo-hexanoyl-ACP:NADP+ oxidoreductase (rxn05385_c0), EC 1.1.1.0
   NADPH + H+ + 5-methyl-3-oxo-hexanoyl-ACP <-> NADP + 5-methyl-3-hydroxy-hexanoyl-ACP  (cytosol_0)
   Genes: kb|g.27461.CDS.2569 or kb|g.27461.CDS.649 or kb|g.27461.CDS.908 or kb|g.27461.CDS.2032

156. 5-methyl-3-hydroxy-hexanoyl-ACP hydro-lyase (rxn05386_c0), EC 4.2.1.0
   5-methyl-3-hydroxy-hexanoyl-ACP -> 5-methyl-trans-hex-2-enoyl-ACP + H2O  (cytosol_0)
   Genes: unknown gene

157. 5-methyl-trans-hex-2-enoyl-ACP:NAD+ oxidoreductase (A-specific) (rxn05439_c0), EC 1.3.1.0
   NADH + H+ + 5-methyl-trans-hex-2-enoyl-ACP -> NAD + 5-methyl-hexanoyl-ACP  (cytosol_0)
   Genes: kb|g.27461.CDS.1073

158. 4-methyl-3-oxo-pentanoyl-ACP:NADP+ oxidoreductase (rxn05410_c0), EC 1.1.1.0
   NADPH + H+ + 4-methyl-3-oxo-pentanoyl-ACP <-> NADP + 4-methyl-3-hydroxy-pentanoyl-ACP  (cytosol_0)
   Genes: kb|g.27461.CDS.2569 or kb|g.27461.CDS.649 or kb|g.27461.CDS.908 or kb|g.27461.CDS.2032

159. 4-methyl-3-oxo-hexanoyl-ACP:NADP+ oxidoreductase (rxn05360_c0), EC 1.1.1.0
   NADPH + H+ + 4-methyl-3-oxo-hexanoyl-ACP <-> NADP + 4-methyl-3-hydroxy-hexanoyl-ACP  (cytosol_0)
   Genes: kb|g.27461.CDS.2569 or kb|g.27461.CDS.649 or kb|g.27461.CDS.908 or kb|g.27461.CDS.2032

160. 4-methyl-3-hydroxy-hexanoyl-ACP hydro-lyase (rxn05361_c0), EC 4.2.1.0
   4-methyl-3-hydroxy-hexanoyl-ACP -> 4-methyl-trans-hex-2-enoyl-ACP + H2O  (cytosol_0)
   Genes: unknown gene

161. 4-methyl-trans-hex-2-enoyl-ACP:NAD+ oxidoreductase (A-specific) (rxn05433_c0), EC 1.3.1.0
   NADH + H+ + 4-methyl-trans-hex-2-enoyl-ACP -> NAD + 4-methyl-hexanoyl-ACP  (cytosol_0)
   Genes: kb|g.27461.CDS.1073

162. CDP-diacylglycerol synthetase (n-C14:0) (rxn08307_c0), EC 2.7.7.41
   CTP + 1,2-ditetradecanoyl-sn-glycerol 3-phosphate <-> PPi + H+ + CDP-1,2-ditetradecanoylglycerol  (cytosol_0)
   Genes: kb|g.27461.CDS.3564

163. Phosphatidylglycerol synthase (n-C14:0) (rxn09109_c0), EC 2.7.8.5
   Glycerol-3-phosphate + CDP-1,2-ditetradecanoylglycerol <-> CMP + Phosphatidylglycerophosphate ditetradecanoyl  (cytosol_0)
   Genes: kb|g.27461.CDS.88

164. diacylglycerol kinase (n-C14:0) (rxn08295_c0), EC 2.7.1.107
   ATP + 1,2-Diacyl-sn-glycerol ditetradecanoyl <-> ADP + 1,2-ditetradecanoyl-sn-glycerol 3-phosphate  (cytosol_0)
   Genes: kb|g.27461.CDS.257

165. myristoyl-1-acylglycerol-3-phosphate O-acyltransferase (rxn10212_c0), EC 2.3.1.51
   H+ + Myristoyl-CoA + 1-tetradecanoyl-sn-glycerol 3-phosphate -> CoA + 1,2-ditetradecanoyl-sn-glycerol 3-phosphate  (cytosol_0)
   Genes: kb|g.27461.CDS.2679

166. anteisoheptadecanoyl-lipoteichoic acid synthesis (n=24), linked, N-acetylglucosamine substituted (rxn10311_c0), EC 2.7.8.-
   24 UDP-N-acetylglucosamine + Anteisoheptadecanoyllipoteichoic acid (n=24), linked, unsubstituted <-> 24 UDP + Anteisoheptadecanoyllipoteichoic acid (n=24), linked, N-acetyl-D-glucosamine  (cytosol_0)
   Genes: kb|g.27461.CDS.2049 or kb|g.27461.CDS.1347

167. carbamate hydro-lyase (rxn05063_c0), EC 4.2.1.104
   H2O + Cyanate -> Carbamate  (cytosol_0)
   Genes: kb|g.27461.CDS.3781

168. DNA replication (rxn13783_c0)
   -> DNA replication  (cytosol_0)
   Genes: (kb|g.27461.CDS.1820) and (kb|g.27461.CDS.3477) and (kb|g.27461.CDS.554) and (kb|g.27461.CDS.1124) and (kb|g.27461.CDS.874) and (kb|g.27461.CDS.1410) and (kb|g.27461.CDS.3562 or kb|g.27461.CDS.2717) and (kb|g.27461.CDS.3633) and (kb|g.27461.CDS.456 or kb|g.27461.CDS.957) and (kb|g.27461.CDS.735) and (kb|g.27461.CDS.4624 or kb|g.27461.CDS.1798 or kb|g.27461.CDS.2672) and (kb|g.27461.CDS.276) and (kb|g.27461.CDS.4672) and (kb|g.27461.CDS.550) and (kb|g.27461.CDS.3495) and (kb|g.27461.CDS.3475)

169. ATP:guanidinoethyyl-methyl-phosphate phosphotransferase (rxn03046_c0), EC 2.7.3.7
   ATP + Guanidinoethyl methyl phosphate <-> ADP + H+ + N'-Phosphoguanidinoethyl methyl phosphate  (cytosol_0)
   Genes: kb|g.27461.CDS.4577

170. O-Succinylbenzoyl-CoA 1,4-dihydroxy-2-naphthoate-lyase (rxn02898_c0), EC 4.1.3.36
   Succinylbenzoyl-CoA -> CoA + 1-4-Dihydroxy-2-naphthoate  (cytosol_0)
   Genes: kb|g.27461.CDS.382

171. succinate dehyrdogenase (rxn10126_c0)
   FADH2 + Ubiquinone-8 -> FAD + H+ + Ubiquinol-8  (cytosol_0)
   Genes: (kb|g.27461.CDS.833) and (kb|g.27461.CDS.4482)

172. rxn03463 (rxn03463_c0), EC 2.4.99.8
   CMP-N-acetylneuraminate + GT1a <-> CMP + H+ + GQ1  (cytosol_0)
   Genes: kb|g.27461.CDS.4602

173. ATP:nucleoside-phosphate phosphotransferase (rxn05814_c0), EC 2.7.4.4
   ATP + Nucleoside phosphate <-> ADP + NDP  (cytosol_0)
   Genes: kb|g.27461.CDS.2347

174. 2,6-dioxo-6-phenylhexanoate:NADP+ delta2-oxidoreductase (rxn02479_c0), EC 1.3.1.40
   NADP + 2,6-Dioxo-6-phenylhexanoate <-> NADPH + H+ + 2,6-Dioxo-6-phenylhexa-3-enoate  (cytosol_0)
   Genes: kb|g.27461.CDS.2575

175. diacylglycerol kinase (n-C14:1) (rxn08296_c0), EC 2.7.1.107
   ATP + 1,2-Diacyl-sn-glycerol ditetradec-7-enoyl <-> ADP + 1,2-ditetradec-7-enoyl-sn-glycerol 3-phosphate  (cytosol_0)
   Genes: kb|g.27461.CDS.257

176. CDP-diacylglycerol synthetase (n-C14:1) (rxn08308_c0), EC 2.7.7.41
   CTP + 1,2-ditetradec-7-enoyl-sn-glycerol 3-phosphate <-> PPi + H+ + CDP-1,2-ditetradec-7-enoylglycerol  (cytosol_0)
   Genes: kb|g.27461.CDS.3564

177. Phosphatidylglycerol synthase (n-C14:1) (rxn09110_c0), EC 2.7.8.5
   Glycerol-3-phosphate + CDP-1,2-ditetradec-7-enoylglycerol <-> CMP + Phosphatidylglycerophosphate ditetradec-7-enoyl  (cytosol_0)
   Genes: kb|g.27461.CDS.88

178. Glycerophosphodiester phosphodiesterase (Glycerophosphoglycerol) (rxn08669_c0), EC 3.1.4.46
   H2O + Glycerophosphoglycerol -> H+ + Glycerol-3-phosphate + Glycerol  (cytosol_0)
   Genes: kb|g.27461.CDS.718

179. glycerol-3-phosphate acyltransferase (C18:0) (rxn08551_c0), EC 2.3.1.15
   H+ + Glycerol-3-phosphate + Octadecanoyl-ACP -> ACP + 1-octadecanoyl-sn-glycerol 3-phosphate  (cytosol_0)
   Genes: (kb|g.27461.CDS.722) and (kb|g.27461.CDS.2057)

180. 1-octadecanoyl-sn-glycerol 3-phosphate O-acyltransferase (n-C18:0) (rxn08088_c0), EC 2.3.1.51
   2 H+ + Octadecanoyl-ACP + 1-octadecanoyl-sn-glycerol 3-phosphate -> ACP + 1,2-dioctadecanoyl-sn-glycerol 3-phosphate  (cytosol_0)
   Genes: kb|g.27461.CDS.2679

181. Phosphatidylglycerol synthase (n-C16:0) (rxn09111_c0), EC 2.7.8.5
   Glycerol-3-phosphate + CDP-1,2-dihexadecanoylglycerol <-> CMP + Phosphatidylglycerophosphate dihexadecanoyl  (cytosol_0)
   Genes: kb|g.27461.CDS.88

182. Phosphatidylglycerol synthase (n-C18:1) (rxn09114_c0), EC 2.7.8.5
   Glycerol-3-phosphate + CDP-1,2-dioctadec-11-enoylglycerol <-> CMP + Phosphatidylglycerophosphate dioctadec-11-enoyl  (cytosol_0)
   Genes: kb|g.27461.CDS.88

183. glycerol-3-phosphate acyltransferase (C14:0) (rxn08547_c0), EC 2.3.1.15
   Glycerol-3-phosphate + Myristoyl-ACP -> ACP + 1-tetradecanoyl-sn-glycerol 3-phosphate  (cytosol_0)
   Genes: (kb|g.27461.CDS.2057) and (kb|g.27461.CDS.722)

184. glycerol-3-phosphate acyltransferase (C18:1) (rxn08552_c0), EC 2.3.1.15
   2 H+ + Glycerol-3-phosphate + Octadecenoyl-ACP -> ACP + 1-octadec-11-enoyl-sn-glycerol 3-phosphate  (cytosol_0)
   Genes: (kb|g.27461.CDS.2057) and (kb|g.27461.CDS.722)

185. 1-octadec-7-enoyl-sn-glycerol 3-phosphate O-acyltransferase (n-C18:1) (rxn08089_c0), EC 2.3.1.51
   H+ + Octadecenoyl-ACP + 1-octadec-11-enoyl-sn-glycerol 3-phosphate -> ACP + 1,2-dioctadec-11-enoyl-sn-glycerol 3-phosphate  (cytosol_0)
   Genes: kb|g.27461.CDS.2679

186. diacylglycerol kinase (n-C18:1) (rxn08300_c0), EC 2.7.1.107
   ATP + 1,2-Diacyl-sn-glycerol dioctadec-11-enoyl <-> ADP + 1,2-dioctadec-11-enoyl-sn-glycerol 3-phosphate  (cytosol_0)
   Genes: kb|g.27461.CDS.257

187. CDP-diacylglycerol synthetase (n-C18:1) (rxn08312_c0), EC 2.7.7.41
   CTP + 1,2-dioctadec-11-enoyl-sn-glycerol 3-phosphate <-> PPi + H+ + CDP-1,2-dioctadec-11-enoylglycerol  (cytosol_0)
   Genes: kb|g.27461.CDS.3564

188. glycerol-3-phosphate acyltransferase (C14:1) (rxn08548_c0), EC 2.3.1.15
   2 H+ + Glycerol-3-phosphate + Tetradecenoyl-ACP -> ACP + 1-tetradec-7-enoyl-sn-glycerol 3-phosphate  (cytosol_0)
   Genes: (kb|g.27461.CDS.722) and (kb|g.27461.CDS.2057)

189. 1-tetradec-7-enoyl-sn-glycerol 3-phosphate O-acyltransferase (n-C14:1) (rxn08085_c0), EC 2.3.1.51
   H+ + Tetradecenoyl-ACP + 1-tetradec-7-enoyl-sn-glycerol 3-phosphate -> ACP + 1,2-ditetradec-7-enoyl-sn-glycerol 3-phosphate  (cytosol_0)
   Genes: kb|g.27461.CDS.2679

190. glycerol 3 phosphate acyl coa acyltransferase 16 0 (rxn10202_c0), EC 2.3.1.15
   H+ + Glycerol-3-phosphate + Palmitoyl-CoA -> CoA + 1-hexadecanoyl-sn-glycerol 3-phosphate  (cytosol_0)
   Genes: (kb|g.27461.CDS.722) and (kb|g.27461.CDS.2057)

191. 1-hexadecanoyl-sn-glycerol 3-phosphate O-acyltransferase (n-C16:0) (rxn08086_c0), EC 2.3.1.51
   H+ + Palmitoyl-ACP + 1-hexadecanoyl-sn-glycerol 3-phosphate -> ACP + 1,2-dihexadecanoyl-sn-glycerol 3-phosphate  (cytosol_0)
   Genes: kb|g.27461.CDS.2679

192. diacylglycerol kinase (n-C16:0) (rxn08297_c0), EC 2.7.1.107
   ATP + 1,2-Diacyl-sn-glycerol dihexadecanoyl <-> ADP + 1,2-dihexadecanoyl-sn-glycerol 3-phosphate  (cytosol_0)
   Genes: kb|g.27461.CDS.257

193. CDP-diacylglycerol synthetase (n-C16:0) (rxn08309_c0), EC 2.7.7.41
   CTP + 1,2-dihexadecanoyl-sn-glycerol 3-phosphate <-> PPi + H+ + CDP-1,2-dihexadecanoylglycerol  (cytosol_0)
   Genes: kb|g.27461.CDS.3564

194. palmitoyl-1-acylglycerol-3-phosphate O-acyltransferase (rxn10211_c0), EC 2.3.1.51
   Palmitoyl-CoA + 1-hexadecanoyl-sn-glycerol 3-phosphate -> CoA + 1,2-dihexadecanoyl-sn-glycerol 3-phosphate  (cytosol_0)
   Genes: kb|g.27461.CDS.2679

195. glycerol-3-phosphate acyltransferase (C16:1) (rxn08550_c0), EC 2.3.1.15
   2 H+ + Glycerol-3-phosphate + Hexadecenoyl-ACP -> ACP + 1-hexadec-9-enoyl-sn-glycerol 3-phosphate  (cytosol_0)
   Genes: (kb|g.27461.CDS.722) and (kb|g.27461.CDS.2057)

196. 1-hexadec-7-enoyl-sn-glycerol 3-phosphate O-acyltransferase (n-C16:1) (rxn08087_c0), EC 2.3.1.51
   H+ + Hexadecenoyl-ACP + 1-hexadec-9-enoyl-sn-glycerol 3-phosphate -> ACP + 1,2-dihexadec-9-enoyl-sn-glycerol 3-phosphate  (cytosol_0)
   Genes: kb|g.27461.CDS.2679

197. CDP-diacylglycerol synthetase (n-C16:1) (rxn08310_c0), EC 2.7.7.41
   CTP + 1,2-dihexadec-9-enoyl-sn-glycerol 3-phosphate <-> PPi + H+ + CDP-1,2-dihexadec-9-enoylglycerol  (cytosol_0)
   Genes: kb|g.27461.CDS.3564

198. Phosphatidylglycerol synthase (n-C16:1) (rxn09112_c0), EC 2.7.8.5
   Glycerol-3-phosphate + CDP-1,2-dihexadec-9-enoylglycerol <-> CMP + Phosphatidylglycerophosphate dihexadec-9-enoyl  (cytosol_0)
   Genes: kb|g.27461.CDS.88

199. diacylglycerol kinase (n-C16:1) (rxn08298_c0), EC 2.7.1.107
   ATP + 1,2-Diacyl-sn-glycerol dihexadec-9-enoyl <-> ADP + 1,2-dihexadec-9-enoyl-sn-glycerol 3-phosphate  (cytosol_0)
   Genes: kb|g.27461.CDS.257

200. glycerol-3-phosphate acyltransferase (C16:0) (rxn08549_c0), EC 2.3.1.15
   2 H+ + Glycerol-3-phosphate + Palmitoyl-ACP -> ACP + 1-hexadecanoyl-sn-glycerol 3-phosphate  (cytosol_0)
   Genes: (kb|g.27461.CDS.722) and (kb|g.27461.CDS.2057)

201. thiomorpholine-3-carboxylate:NADP+ 5,6-oxidoreductase (rxn03015_c0), EC 1.5.1.25
   NADP + Thiomorpholine 3-carboxylate <-> NADPH + H+ + 3,4-Dehydrothiomorpholine-3-carboxylate  (cytosol_0)
   Genes: kb|g.27461.CDS.4484

202. thiomorpholine-3-carboxylate:NAD+ 5,6-oxidoreductase (rxn03014_c0), EC 1.5.1.25
   NAD + Thiomorpholine 3-carboxylate <-> NADH + H+ + 3,4-Dehydrothiomorpholine-3-carboxylate  (cytosol_0)
   Genes: kb|g.27461.CDS.4484

203. 2C methyl D erythritol 2 4 cyclodiphosphate dehydratase (rxn05293_c0)
   NADH + H+ + 2-C-methyl-D-erythritol2-4-cyclodiphosphate -> H2O + NAD + 1-Hydroxy-2-methyl-2-butenyl 4-diphosphate  (cytosol_0)
   Genes: kb|g.27461.CDS.2726

204. rxn03185 (rxn03185_c0), EC 2.4.99.8
   CMP-N-acetylneuraminate + GD1a <-> CMP + H+ + GT1b  (cytosol_0)
   Genes: kb|g.27461.CDS.4602

205. rxn02687 (rxn02687_c0), EC 1.1.1.379, 1.2.1.-
   NAD + (R)-Mandelate <-> NADH + H+ + Benzoylformate  (cytosol_0)
   Genes: kb|g.27461.CDS.3571

206. reduced riboflavin NAD oxidoreductase (rxn08521_c0), EC 1.5.1.30, 1.5.1.41
   NADH + 2 H+ + Riboflavin <-> NAD + Reduced riboflavin  (cytosol_0)
   Genes: kb|g.27461.CDS.2091

207. NAD kinase (dTTP) (rxn10060_c0), EC 2.7.1.23
   NAD + TTP <-> NADP + H+ + dTDP  (cytosol_0)
   Genes: kb|g.27461.CDS.173 or kb|g.27461.CDS.2122

208. palmitoyl-lipoteichoic acid synthesis (n=24), linked, N-acetylglucosamine substituted (rxn10307_c0), EC 2.7.8.-
   24 UDP-N-acetylglucosamine + Palmitoyllipoteichoic acid (n=24), linked, unsubstituted <-> 24 UDP + Palmitoyllipoteichoic acid (n=24), linked, N-acetyl-D-glucosamine  (cytosol_0)
   Genes: kb|g.27461.CDS.1347 or kb|g.27461.CDS.2049

209. methionyl aminopeptidase (rxn12638_c0)
   H2O + gly-pro-L -> Glycine + L-Proline  (cytosol_0)
   Genes: ((kb|g.27461.CDS.140 or kb|g.27461.CDS.1724)) or ((kb|g.27461.CDS.4855))

210. (S)-2-methylbutanoyl-CoA:oxygen 2,3-oxidoreductase (rxn02268_c0), EC 1.3.99.2
   O2 + 2 2-Methylbutyryl-CoA -> 2 H2O + 2 Tiglyl-CoA  (cytosol_0)
   Genes: kb|g.27461.CDS.1323 or kb|g.27461.CDS.2805

211. FACOAL150(anteiso) (rxn05248_c0), EC 6.2.1.3
   ATP + CoA + fa4 -> PPi + AMP + fa4coa  (cytosol_0)
   Genes: kb|g.27461.CDS.2759 or kb|g.27461.CDS.3872 or kb|g.27461.CDS.3856 or kb|g.27461.CDS.4783 or kb|g.27461.CDS.325 or kb|g.27461.CDS.2199 or kb|g.27461.CDS.303 or kb|g.27461.CDS.3422 or kb|g.27461.CDS.4369 or kb|g.27461.CDS.3716 or kb|g.27461.CDS.2832 or kb|g.27461.CDS.3983 or kb|g.27461.CDS.125 or kb|g.27461.CDS.2661 or kb|g.27461.CDS.2908 or kb|g.27461.CDS.2804 or kb|g.27461.CDS.2955 or kb|g.27461.CDS.4648

212. Precorrin 3A + Oxygen <=> Precorrin 3B (rxn11545_c0)
   0.5 O2 + H+ + Precorrin 3A <-> Precorrin 3B  (cytosol_0)
   Genes: kb|g.27461.CDS.1794

213. lactate oxidation (rxn08792_c0), EC 1.1.2.3
   L-Lactate + Ubiquinone-8 -> Pyruvate + Ubiquinol-8  (cytosol_0)
   Genes: kb|g.27461.CDS.3643

214. pyruvate ferredoxin oxidoreductase (rxn05938_c0), EC 1.2.7.1
   CO2 + Acetyl-CoA + H+ + Reducedferredoxin <-> CoA + Pyruvate + Oxidizedferredoxin  (cytosol_0)
   Genes: kb|g.27461.CDS.899

215. D-Amino acid dehydrogenase (rxn08291_c0), EC 1.4.99.1
   H2O + FAD + H+ + D-Alanine <-> NH3 + Pyruvate + FADH2  (cytosol_0)
   Genes: kb|g.27461.CDS.3165

216. 2-Acetolactate pyruvate-lyase (carboxylating) (rxn02185_c0), EC 2.2.1.6
   TPP + ALCTT <-> Pyruvate + 2-Hydroxyethyl-ThPP  (cytosol_0)
   Genes: (kb|g.27461.CDS.9) and (kb|g.27461.CDS.3808)

217. 3 deoxy D manno octulosonate D arabinose lyase pyruvate forming (rxn01151_c0), EC 4.1.2.23
   D-Arabinose + Pyruvate -> KDO  (cytosol_0)
   Genes: unknown gene

218. (S)-2-Aceto-2-hydroxybutanoate pyruvate-lyase (carboxylating) (rxn03194_c0), EC 2.2.1.6
   2-Oxobutyrate + 2-Hydroxyethyl-ThPP <-> TPP + 2-Aceto-2-hydroxybutanoate  (cytosol_0)
   Genes: (kb|g.27461.CDS.3808) and (kb|g.27461.CDS.9)

219. sulphite reductase (rxn05902_c0), EC 1.8.7.1
   3 H2O + H2S + 3 Oxidizedferredoxin <-> 6 H+ + Sulfite + 3 Reducedferredoxin  (cytosol_0)
   Genes: kb|g.27461.CDS.3774

220. anteisopentadecanoyl-lipoteichoic acid synthesis (n=24), linked, N-acetylglucosamine substituted (rxn10314_c0), EC 2.7.8.-
   24 UDP-N-acetylglucosamine + Anteisopentadecanoyllipoteichoic acid (n=24), linked, unsubstituted <-> 24 UDP + Anteisopentadecanoyllipoteichoic acid (n=24), linked, N-acetyl-D-glucosamine  (cytosol_0)
   Genes: kb|g.27461.CDS.2049 or kb|g.27461.CDS.1347

221. Biuret amidohydrolase (rxn03848_c0), EC 3.5.1.84
   H2O + H+ + Biuret <-> CO2 + NH3 + Urea  (cytosol_0)
   Genes: kb|g.27461.CDS.4760 or kb|g.27461.CDS.1771

222. D ribose aldose ketose isomerase (rxn00798_c0), EC 5.3.1.20
   D-Ribose <-> D-Ribulose  (cytosol_0)
   Genes: kb|g.27461.CDS.1662

223. NCAIR synthetase and NCAIR mutase (rxn05229_c0)
   ATP + H2CO3 + AIR -> ADP + Phosphate + H+ + 5'-Phosphoribosyl-4-carboxy-5-aminoimidazole  (cytosol_0)
   Genes: (kb|g.27461.CDS.400) and (kb|g.27461.CDS.2097)